One subsystem of Lactobacillus curvatus strain RI-406 (Tjmoutinho/Lactobacillus), a genome-scale metabolic model of Latilactobacillus curvatus: 4 reactions and 6 genes.
The model file names no subsystems; reactions are grouped by the subsystem or pathway that their identifiers have in BiGG, VMH, KEGG or MetaCyc, so a group may be only a fragment of its pathway.

1. Palmitoyl-CoA:retinol O-acyltransferase, EC 2.3.1.76
   Palmitoyl-CoA + Retinol ⇌ CoA + Retinol palmitate  (cytosol)
   Genes: 28038__SBML_DOT SBML_DOT__peg_._376

2. Acyl-CoA:retinol O-acyltransferase, EC 2.3.1.76
   Retinol + Acyl-CoA ⇌ CoA + H+ + Retinyl ester  (cytosol)
   Genes: 28038__SBML_DOT SBML_DOT__peg_._376

3. Retinol:NAD+ oxidoreductase, EC 1.1.1.1, 1.1.1.105
   NAD + Retinol ⇌ NADH + H+ + Retinal  (cytosol)
   Genes: 28038__SBML_DOT SBML_DOT__peg_._1189 or 28038__SBML_DOT SBML_DOT__peg_._1975 or 28038__SBML_DOT SBML_DOT__peg_._550 or 28038__SBML_DOT SBML_DOT__peg_._825

4. Palmitoyl-CoA:retinol O-acyltransferase, EC 2.3.1.76
   Palmitoyl-CoA + 11-cis-Retinol ⇌ CoA + 11-cis-Retinyl palmitate  (cytosol)
   Genes: 28038__SBML_DOT SBML_DOT__peg_._376

Subsystem: Retinol metabolism